IAI1 (PaulineGHG/aucomana): cytochrome c biogenesis (system I type)
Organism: an organism or community that the file does not name
3 reactions and 3 genes.

1. periplasmic heme chaperone (RXN-21407)
   protoheme [cytosol] + a CcmCDE complex [cytosol] + an oxidized unknown electron carrier [cytosol] + H+ [cytosol] -> a heme(III)-bound CcmCDE complex [extracellular] + a reduced unknown one electron carrier [cytosol]
   Genes: ECIAI1_2279

2. heme lyase, CcmH subunit (RXN-21422)
   an apo-[c-type cytochrome] with reduced L-cysteine residues + a CcmH protein with an internal disulfide bridge -> an apo-[c-type cytochrome]--CcmH disulfide  (cytosol)
   Genes: ECIAI1_2276

3. heme lyase, CcmF subunit (RXN-21423)
   an apo-[c-type cytochrome]--CcmH disulfide + a heme(III)-bound CcmE protein -> a CcmE-[c-type cytochrome--CcmH disulfide] complex  (cytosol)
   Genes: ECIAI1_2278